One subsystem of SGB_006 (petemeng/metagenomics-best-practices), a genome-scale metabolic model of an organism or community that the file does not name: 7 reactions and 4 genes.

1. pyruvate:pyruvate acetaldehydetransferase (decarboxylating), EC 2.2.1.6
   H+ + 2 Pyruvate -> CO2 + ALCTT  (cytosol)
   Genes: SGB_006__k141_16279_8 and (SGB_006__k141_17799_2 or SGB_006__k141_53500_1)
   KEGG R00006; MetaNetX MNXR106335

2. 2-Acetolactate pyruvate-lyase (carboxylating), EC 2.2.1.6
   ALCTT + TPP <-> Pyruvate + 2-Hydroxyethyl-ThPP  (cytosol)
   Genes: SGB_006__k141_16279_8 and (SGB_006__k141_17799_2 or SGB_006__k141_53500_1)
   KEGG R03050; MetaNetX MNXR107912

3. pyruvate:thiamin diphosphate acetaldehydetransferase (decarboxylating), EC 1.2.4.1
   H+ + Pyruvate + TPP -> CO2 + 2-Hydroxyethyl-ThPP  (cytosol)
   Genes: (SGB_006__k141_16279_8 or SGB_006__k141_52449_2) and (SGB_006__k141_17799_2 or SGB_006__k141_53500_1)
   KEGG R00014; MetaNetX MNXR102428

4. (S)-2-Aceto-2-hydroxybutanoate pyruvate-lyase (carboxylating), EC 2.2.1.6
   2-Hydroxyethyl-ThPP + 2-Oxobutyrate <-> TPP + 2-Aceto-2-hydroxybutanoate  (cytosol)
   Genes: SGB_006__k141_16279_8 and (SGB_006__k141_17799_2 or SGB_006__k141_53500_1)

5. (S)-2-Acetolactate pyruvate-lyase (carboxylating), EC 2.2.1.6
   TPP + (2S)-2-hydroxy-2-methyl-3-oxobutanoate <-> Pyruvate + 2-Hydroxyethyl-ThPP  (cytosol)
   Genes: SGB_006__k141_16279_8 and (SGB_006__k141_17799_2 or SGB_006__k141_53500_1)

6. pyruvate:2-oxobutanoate acetaldehydetransferase (decarboxylating), EC 2.2.1.6
   H+ + Pyruvate + 2-Oxobutyrate -> CO2 + 2-Aceto-2-hydroxybutanoate  (cytosol)
   Genes: SGB_006__k141_16279_8 and (SGB_006__k141_17799_2 or SGB_006__k141_53500_1)

7. pyruvate:pyruvate acetaldehydetransferase (decarboxylating), EC 2.2.1.6
   H+ + 2 Pyruvate -> CO2 + (2S)-2-hydroxy-2-methyl-3-oxobutanoate  (cytosol)
   Genes: SGB_006__k141_16279_8 and (SGB_006__k141_17799_2 or SGB_006__k141_53500_1)

Subsystem: pyruvate fermentation to (R)-acetoin II